Clostridium thermocellum DSM1313 (TrinhLab/ctherm-gem): Aminoacyl-tRNA biosynthesis
Organism: Acetivibrio thermocellus
18 reactions and 23 genes.

reaction | equation | compartment | EC | gene rule | PMID
L-Tyrosine:tRNA(Tyr) ligase (AMP-forming) | ATP + L-Tyrosine_C9H11NO3 + tRNA(Tyr)_C15H21N5O10PR(C5H8O6PR)n → Diphosphate_H4O7P2 + AMP_C10H14N5O7P + L-Tyrosyl-tRNA(Tyr)_C24H30N6O12PR(C5H8O6PR)n | cytosol | 6.1.1.1 | Clo1313_1500 | -
L-Alanine:tRNA(Ala) ligase (AMP-forming) | ATP + L-Alanine_C3H7NO2 + tRNA(Ala)_C10H17O10PR2(C5H8O6PR)n + H+_p+1 → Diphosphate_H4O7P2 + AMP_C10H14N5O7P + L-Alanyl-tRNA_C13H22NO11PR2(C5H8O6PR)n | cytosol | 6.1.1.7 | Clo1313_0749 | -
L-Arginine:tRNA(Arg) ligase (AMP-forming) | ATP + L-Arginine_C6H14N4O2 + tRNA(Arg)_C15H21N5O10PR(C5H8O6PR)n → Diphosphate_H4O7P2 + AMP_C10H14N5O7P + L-Arginyl-tRNA(Arg)_C21H33N9O11PR(C5H8O6PR)n | cytosol | 6.1.1.19 | Clo1313_2606 | -
L-Asparagine:tRNA(Asn) ligase (AMP-forming) | ATP + L-Asparagine_C4H8N2O3 + tRNA(Asn)_C10H17O10PR2(C5H8O6PR)n → Diphosphate_H4O7P2 + AMP_C10H14N5O7P + L-Asparaginyl-tRNA(Asn)_C14H23N2O12PR2(C5H8O6PR)n | cytosol | 6.1.1.22 | Clo1313_2162 | -
L-Cysteine:tRNA(Cys) ligase (AMP-forming) | ATP + L-Cysteine_C3H7NO2S + tRNA(Cys)_C15H21N5O10PR(C5H8O6PR)n → Diphosphate_H4O7P2 + AMP_C10H14N5O7P + L-Cysteinyl-tRNA(Cys)_C18H26N6O11PSR(C5H8O6PR)n | cytosol | 6.1.1.16 | Clo1313_2723 | -
L-Glutamine:tRNA(Gln) ligase (AMP-forming) | ATP + L-Glutamine_C5H10N2O3 + tRNA(Gln)_C15H21N5O10PR(C5H8O6PR)n → Diphosphate_H4O7P2 + AMP_C10H14N5O7P + Glutaminyl-tRNA_C20H29N7O12PR(C5H8O6PR)n | cytosol | 6.1.1.18 | Clo1313_1301 | -
glycine:tRNA(Gly) ligase (AMP-forming) | ATP + Glycine_C2H5NO2 + tRNA(Gly)_C10H17O10PR2(C5H8O6PR)n → Diphosphate_H4O7P2 + AMP_C10H14N5O7P + Glycyl-tRNA(Gly)_C12H20NO11PR2(C5H8O6PR)n | cytosol | 6.1.1.14 | Clo1313_0944 | -
L-Histidine:tRNA(His) ligase (AMP-forming) | ATP + L-Histidine_C6H9N3O2 + tRNA(His)_C10H17O10PR2(C5H8O6PR)n → Diphosphate_H4O7P2 + AMP_C10H14N5O7P + L-Histidyl-tRNA(His)_C16H24N3O11PR2(C5H8O6PR)n | cytosol | 6.1.1.21 | Clo1313_0922 | -
L-Lysine:tRNALys ligase (AMP-forming) | ATP + L-Lysine_C6H14N2O2 + tRNA(Lys)_C10H17O10PR2(C5H8O6PR)n → Diphosphate_H4O7P2 + AMP_C10H14N5O7P + L-Lysyl-tRNA_C16H29N2O11PR2(C5H8O6PR)n | cytosol | 6.1.1.6 | Clo1313_0403 | -
L-Methionine:tRNAMet ligase (AMP-forming) | ATP + L-Methionine_C5H11NO2S + tRNA(Met)_C15H21N5O10PR(C5H8O6PR)n → Diphosphate_H4O7P2 + AMP_C10H14N5O7P + L-Methionyl-tRNA_C20H30N6O11PSR(C5H8O6PR)n | cytosol | 6.1.1.10 | Clo1313_2754 | -
L-Phenylalanine:tRNA(Ala) ligase (AMP-forming) | ATP + L-Phenylalanine_C9H11NO2 + tRNA(Phe)_C10H17O10PR2(C5H8O6PR)n → Diphosphate_H4O7P2 + AMP_C10H14N5O7P + L-Phenylalanyl-tRNA(Phe)_C19H26NO11PR2(C5H8O6PR)n | cytosol | 6.1.1.20 | Clo1313_2018; Clo1313_2017 | -
L-proline:tRNA(Pro) ligase (AMP-forming) | ATP + L-Proline_C5H9NO2 + tRNA(Pro)_C10H17O10PR2(C5H8O6PR)n → Diphosphate_H4O7P2 + AMP_C10H14N5O7P + L-Prolyl-tRNA(Pro)_C15H24NO11PR2(C5H8O6PR)n | cytosol | 6.1.1.15 | Clo1313_0498 | -
L-Serine:tRNA(Ser) ligase (AMP-forming) | ATP + L-Serine_C3H7NO3 + tRNA(Ser)_C10H17O10PR2(C5H8O6PR)n → Diphosphate_H4O7P2 + AMP_C10H14N5O7P + L-Seryl-tRNA(Ser)_C13H22NO12PR2(C5H8O6PR)n | cytosol | 6.1.1.11 | Clo1313_0011 | -
L-Threonine:tRNA(Thr) ligase (AMP-forming) | ATP + L-Threonine_C4H9NO3 + tRNA(Thr)_C10H17O10PR2(C5H8O6PR)n → Diphosphate_H4O7P2 + AMP_C10H14N5O7P + L-Threonyl-tRNA(Thr)_C14H24NO12PR2(C5H8O6PR)n | cytosol | 6.1.1.3 | Clo1313_1029 | -
Glu-tRNA(Gln):L-glutamine amido-ligase(ADP-forming) | H2O + ATP + L-Glutamine_C5H10N2O3 + L-Glutamyl-tRNA(Gln)_C20H28N6O13PR(C5H8O6PR)n → ADP_C10H15N5O10P2 + Orthophosphate_H3O4P + L-Glutamate_C5H9NO4 + Glutaminyl-tRNA_C20H29N7O12PR(C5H8O6PR)n | cytosol | 6.3.5.7 | Clo1313_1182 or Clo1313_2305 or Clo1313_1183 or Clo1313_2304 | -
Asp-tRNA(Asn):L-glutamine amido-ligase (ADP-forming) | H2O + ATP + L-Glutamine_C5H10N2O3 + L-Aspartyl-tRNA(Asn)_C14H22NO13PR2(C5H8O6PR)n → ADP_C10H15N5O10P2 + Orthophosphate_H3O4P + L-Glutamate_C5H9NO4 + L-Asparaginyl-tRNA(Asn)_C14H23N2O12PR2(C5H8O6PR)n | cytosol | 6.3.5.6 | Clo1313_1181 or Clo1313_1182 or Clo1313_2305 or Clo1313_1183 or Clo1313_2304 or Clo1313_2306 | -
L-Aspartate:tRNA(Asp) ligase (AMP-forming) | ATP + L-Aspartate_C4H7NO4 + tRNA(Asp)_C10H17O10PR2(C5H8O6PR)n → Diphosphate_H4O7P2 + AMP_C10H14N5O7P + L-Aspartyl-tRNA(Asp)_C14H22NO13PR2(C5H8O6PR)n | cytosol | 6.1.1.12, 6.1.1.23 | Clo1313_0923 or Clo1313_2307 | -
L-serine:tRNASec ligase (AMP-forming) | ATP + L-Serine_C3H7NO3 + tRNA(Sec)_C10H17O10PR2(C5H8O6PR)n → Diphosphate_H4O7P2 + AMP_C10H14N5O7P + L-Seryl-tRNA(Sec)_C13H22NO12PR2(C5H8O6PR)n | cytosol | 6.1.1.11 | Clo1313_0011 | -